Cardiolipin Biosynthesis CL(i-16:0/a-17:0/i-19:0/a-21:0) (PW375119)

Organism: Homo sapiens
Category: Metabolic

Summary
Cardiolipin (CL) is an important component of the inner mitochondrial membrane where it constitutes about 20% of the total lipid composition. It is essential for the optimal function of numerous enzymes that are involved in mitochondrial energy metabolism (Wikipedia). Cardiolipin biosynthesis occurs mainly in the mitochondria, but there also exists an alternative synthesis route for CDP-diacylglycerol that takes place in the endoplasmic reticulum. This second route may supplement this pathway. All membrane-localized enzymes are coloured dark green in the image. First, dihydroxyacetone phosphate (or glycerone phosphate) from glycolysis is used by the cytosolic enzyme glycerol-3-phosphate dehydrogenase [NAD(+)] to synthesize sn-glycerol 3-phosphate. Second, the mitochondrial outer membrane enzyme glycerol-3-phosphate acyltransferase esterifies an acyl-group to the sn-1 position of sn-glycerol 3-phosphate to form 1-acyl-sn-glycerol 3-phosphate (lysophosphatidic acid or LPA). Third, the enzyme 1-acyl-sn-glycerol-3-phosphate acyltransferase converts LPA into phosphatidic acid (PA or 1,2-diacyl-sn-glycerol 3-phosphate) by esterifying an acyl-group to the sn-2 position of the glycerol backbone. PA is then transferred to the inner mitochondrial membrane to continue cardiolipin synthesis. Fourth, magnesium-dependent phosphatidate cytidylyltransferase catalyzes the conversion of PA into CDP-diacylglycerol. Fifth, CDP-diacylglycerol--glycerol-3-phosphate 3-phosphatidyltransferase synthesizes phosphatidylglycerophosphate (PGP). Sixth, phosphatidylglycerophosphatase and protein-tyrosine phosphatase dephosphorylates PGP to form phosphatidylglycerol (PG). Last, cardiolipin synthase catalyzes the synthesis of cardiolipin by transferring a phosphatidyl group from a second CDP-diacylglycerol to PG. It requires a divalent metal cation cofactor.

Proteins
Glycerol-3-phosphate dehydrogenase [NAD(+)], cytoplasmic (GPD1, P21695); 1-Acyl-sn-glycerol-3-phosphate acyltransferase epsilon (AGPAT5, Q9NUQ2); Phosphatidate cytidylyltransferase 2 (CDS2, O95674); CDP-diacylglycerol--glycerol-3-phosphate 3-phosphatidyltransferase, mitochondrial (PGS1, Q32NB8); Phosphatidylglycerophosphatase and protein-tyrosine phosphatase 1 (PTPMT1, Q8WUK0); Cardiolipin synthase (CRLS1, Q9UJA2); Glycerol-3-phosphate acyltransferase

Genes in the diagram
GPAM

Metabolites
Anteisoheptadecanoyl-CoA; CDP-DG(i-16:0/a-17:0); CDP-DG(i-19:0/a-21:0); Coenzyme A; Cytidine monophosphate; Cytidine triphosphate; Dihydroxyacetone phosphate; Glycerol 3-phosphate; Hydrogen Ion; Isohexadecanoyl-CoA; NAD; NADH; PG(16:0/16:0); Phosphate; Pyrophosphate; Water

Reactions among these elements
1. Dihydroxyacetone phosphate + NADH => Glycerol 3-phosphate + NAD; catalysed by Glycerol-3-phosphate dehydrogenase [NAD(+)], cytoplasmic (GPD1)

References
PMID 16678169, PMID 21173190, PMID 22409430, PMID 16460752